Arginine biosynthesis - Blochmannia endosymbiont of Polyrhachis (Hedomyrma) turneri 675
KEGG pathway bed00220
Organism: Blochmannia endosymbiont of Polyrhachis (Hedomyrma) turneri 675 (Prokaryotes > Bacteria > Enterobacteria > Blochmanniella)
Derived from the reference map by orthology, which does not show that the pathway is active here.
Class: Metabolism > Amino acid metabolism

Ornithine-ammonia cycle (module M00978, partly present):
(1) Ammonia => L-Glutamine. ATP + L-Glutamate + Ammonia <=> ADP + Orthophosphate + L-Glutamine (R00253, EC 6.3.1.2). Catalysed by glutamine synthetase: glnA (BTURN675_619).
(2) L-Glutamine => Carbamoyl phosphate. 2 ATP + L-Glutamine + HCO3- + H2O <=> 2 ADP + Orthophosphate + L-Glutamate + Carbamoyl phosphate (R00575, EC 6.3.5.5). Catalysed by carbamoyl-phosphate synthase large subunit: carB (BTURN675_117); carbamoyl-phosphate synthase small subunit: carA (BTURN675_116).
(3) Carbamoyl phosphate => L-Citrulline. Carbamoyl phosphate + L-Ornithine <=> Orthophosphate + L-Citrulline (R01398, EC 2.1.3.3). Catalysed by ornithine carbamoyltransferase: argI (BTURN675_033).
(4) L-Citrulline => N-(L-Arginino)succinate. Reaction R01954. No gene is listed for this step.
(5) N-(L-Arginino)succinate => L-Arginine. Reaction R01086. No gene is listed for this step.
(6) L-Arginine => CO2 + Ammonia. Reaction R13308. No gene is listed for this step.

Further reactions:
L-Glutamine => Ammonia. L-Glutamine + H2O <=> L-Glutamate + Ammonia (R00256, EC 6.3.5.5). Catalysed by carbamoyl-phosphate synthase large subunit: carB; carbamoyl-phosphate synthase small subunit: carA.
Urea => Ammonia + HCO3-. Urea + 2 H2O <=> HCO3- + 2 Ammonia (R13420, EC 3.5.1.5). Catalysed by urease subunit alpha: ureC (BTURN675_519); urease subunit beta: ureB (BTURN675_520); urease subunit gamma: ureA (BTURN675_521).
2-Oxoglutarate => L-Glutamate. L-Aspartate + 2-Oxoglutarate <=> Oxaloacetate + L-Glutamate (R00355, EC 2.6.1.1). Catalysed by aspartate aminotransferase: aspC (BTURN675_412).
